Path2Models BMID000000140675: Aflatoxin biosynthesis
Organism: Bacillus anthracis str. Ames
1 reaction and 6 genes.
The model assigns no subsystems; reactions are grouped by the KEGG pathway of their KEGG reaction, so a group may be only a fragment of its pathway. Arrows are two-way because the pipeline did not curate directions.

1. Acetyl-CoA:carbon-dioxide ligase (ADP-forming) (MNXR358_i), EC 6.4.1.2
   H(+) + malonyl-CoA(5-) + ADP + phosphate <-> acetyl-CoA(4-) + ATP + bicarbonate  (intracellular)
   Genes: BA_2548 or BA_2549 or BA_4408 or BA_4409 or BA_4845 or BA_4846